Model Exported from COBRA Toolbox (emilpaulitz/PCM): MetaCyc:pyrimidine deoxyribonucleotides de novo biosynthesis II
Organism: an organism or community that the file does not name
4 reactions and 1 gene.

- Adenosine 5-triphosphate + H+, proton + dTDP <-> Adenosine 5-diphosphate + dTTP in the chloroplast. ATP:dTDP phosphotransferase (EC 2.7.4.6), encoded by LOC104426190.
- H2O, water + H+, proton + dUTP -> Diphosphate, Pyrophosphate + dUMP in the chloroplast. dUTP nucleotidohydrolase (EC 3.6.1.23), encoded by unknown gene. Evidence and GPR from Uniprot or BRENDA
- Formate + Uridine triphosphate + H+, proton -> H2O, water + CO2, carbon dioxide + dUTP in the chloroplast. UTP:formate 2'-oxidoreductase (EC 1.1.98.6), no gene assigned. Evidence and GPR from Uniprot or BRENDA
- H2O, water + dCTP -> Ammonia + 3 H+, proton + dUTP in the chloroplast. dCTP aminohydrolase (EC 3.5.4.13), no gene assigned. Evidence and GPR from Uniprot or BRENDA